A KEGG organism pathway
Organism: Streptococcus equi subsp. zooepidemicus ATCC 35246 (Prokaryotes > Bacteria > Bacilli > Streptococcus)
Derived from the reference map by orthology, which does not show that the pathway is active here.

Reaction sequence 1
1. D-Galactose <=> alpha-D-Galactose (R10619, EC 5.1.3.3). Catalysed by aldose 1-epimerase: galM (SeseC_02351).
2. alpha-D-Galactose => alpha-D-Galactose 1-phosphate. ATP + alpha-D-Galactose <=> ADP + alpha-D-Galactose 1-phosphate (R01092, EC 2.7.1.6). Catalysed by galactokinase: galK (SeseC_02348).
3. alpha-D-Galactose 1-phosphate + UDP-glucose <=> UDP-alpha-D-galactose + D-Glucose 1-phosphate. UDP-glucose + alpha-D-Galactose 1-phosphate <=> D-Glucose 1-phosphate + UDP-alpha-D-galactose (R00955, EC 2.7.7.12). Catalysed by UDPglucose--hexose-1-phosphate uridylyltransferase: galT (SeseC_02349).
4. UDP-alpha-D-galactose <=> UDP-glucose. UDP-glucose <=> UDP-alpha-D-galactose (R00291, EC 5.1.3.2). Catalysed by UDP-glucose 4-epimerase: galE (SeseC_01134), galE (SeseC_02350).

Further reactions
* D-Tagatose 6-phosphate <=> D-Tagatose 1,6-bisphosphate. D-Tagatose 6-phosphate + ATP <=> D-Tagatose 1,6-bisphosphate + ADP (R03236, EC 2.7.1.11, 2.7.1.144). Catalysed by 6-phosphofructokinase 1: pfk (SeseC_01167); tagatose 6-phosphate kinase: lacC (SeseC_00550).
* D-Tagatose 1,6-bisphosphate <=> Glycerone phosphate + D-Glyceraldehyde 3-phosphate (R01069, EC 4.1.2.40). Catalysed by tagatose 1,6-diphosphate aldolase: SeseC_00551, SeseC_01004.
* D-Tagatose 6-phosphate <=> D-Tagatose 1,6-bisphosphate. CTP + D-Tagatose 6-phosphate <=> CDP + D-Tagatose 1,6-bisphosphate (R03237, EC 2.7.1.11). Catalysed by 6-phosphofructokinase 1: pfk.
* D-Tagatose 6-phosphate <=> D-Tagatose 1,6-bisphosphate. UTP + D-Tagatose 6-phosphate <=> UDP + D-Tagatose 1,6-bisphosphate (R03238, EC 2.7.1.11). Catalysed by 6-phosphofructokinase 1: pfk.
* D-Tagatose 6-phosphate <=> D-Tagatose 1,6-bisphosphate. ITP + D-Tagatose 6-phosphate <=> IDP + D-Tagatose 1,6-bisphosphate (R03239, EC 2.7.1.11). Catalysed by 6-phosphofructokinase 1: pfk.
* Lactose => alpha-D-Glucose + D-Galactose. Lactose + H2O <=> alpha-D-Glucose + D-Galactose (R01678, EC 3.2.1.23). Catalysed by beta-galactosidase: lacZ (SeseC_02018).
* alpha-D-Glucose <=> alpha-D-Glucose 6-phosphate. ATP + alpha-D-Glucose <=> ADP + alpha-D-Glucose 6-phosphate (R01786, EC 2.7.1.2). Catalysed by glucokinase: glk (SeseC_00709).
* Lactose => Lactose 6'-phosphate. Protein N(pi)-phospho-L-histidine + Lactose <=> Protein histidine + Lactose 6'-phosphate (R04393, EC 2.7.1.207). Catalysed by lactose PTS system EIIA component: lacF (SeseC_00554); lactose PTS system EIICB component: SeseC_00555.
* Lactose 6'-phosphate => D-Galactose 6-phosphate. Lactose 6'-phosphate + H2O <=> beta-D-Glucose + D-Galactose 6-phosphate (R03256, EC 3.2.1.85). Catalysed by 6-phospho-beta-galactosidase: SeseC_00556.
* D-Galactose 6-phosphate <=> D-Tagatose 6-phosphate (R03240, EC 5.3.1.26). Catalysed by galactose-6-phosphate isomerase: lacA (SeseC_00548), lacB (SeseC_00549).
* Galactan => D-Galactose. Galactan + H2O <=> D-Galactose + Galactan (R01105, EC 3.2.1.23). Catalysed by beta-galactosidase: lacZ; beta-galactosidase: glb (SeseC_01006), lacA (SeseC_01851).
* Sucrose => D-Glucose + D-Fructose. Sucrose + H2O <=> D-Fructose + D-Glucose (R00801, EC 3.2.1.26). Catalysed by beta-fructofuranosidase: sacA (SeseC_00425).
* Raffinose => Melibiose. Raffinose + H2O <=> Melibiose + D-Fructose (R02410, EC 3.2.1.26). Catalysed by beta-fructofuranosidase: sacA.
* Stachyose => D-Gal alpha 1->6D-Gal alpha 1->6D-Glucose. Stachyose + H2O <=> D-Gal alpha 1->6D-Gal alpha 1->6D-Glucose + D-Fructose (R03635, EC 3.2.1.26). Catalysed by beta-fructofuranosidase: sacA.
* D-Glucose 1-phosphate <=> UDP-glucose. UTP + D-Glucose 1-phosphate <=> Diphosphate + UDP-glucose (R00289, EC 2.7.7.9). Catalysed by UTP--glucose-1-phosphate uridylyltransferase: galU (SeseC_00233), galU (SeseC_00255).
* D-Glucose 1-phosphate <=> alpha-D-Glucose 6-phosphate (R00959, EC 5.4.2.2). Catalysed by phosphoglucomutase: manB (SeseC_01237), manB (SeseC_00740).
* N-Acetyl-D-galactosamine => N-Acetyl-D-galactosamine 6-phosphate. N-Acetyl-D-galactosamine + Protein N(pi)-phospho-L-histidine <=> N-Acetyl-D-galactosamine 6-phosphate + Protein histidine (R08366, EC 2.7.1.-). Catalysed by N-acetylgalactosamine PTS system EIIA component: SeseC_01687; N-acetylgalactosamine PTS system EIIB component: agaV (SeseC_01690); N-acetylgalactosamine PTS system EIIC component: agaC (SeseC_01691); N-acetylgalactosamine PTS system EIID component: agaD (SeseC_01692).
* D-Galactosamine 6-phosphate => D-Tagatose 6-phosphate. D-Galactosamine 6-phosphate + H2O <=> D-Tagatose 6-phosphate + Ammonia (R08365, EC 3.5.99.-). Catalysed by D-galactosamine 6-phosphate deaminase/isomerase: agaS (SeseC_01003).
* D-Galactosamine => D-Galactosamine 6-phosphate. D-Galactosamine + Protein N(pi)-phospho-L-histidine <=> D-Galactosamine 6-phosphate + Protein histidine (R08367, EC 2.7.1.-). Catalysed by N-acetylgalactosamine PTS system EIIA component: SeseC_01687.

This pathway is Galactose metabolism - Streptococcus equi subsp. zooepidemicus ATCC 35246.
KEGG pathway sezo00052
Class: Metabolism > Carbohydrate metabolism

Modules complete in this genome
* Galactose degradation, Leloir pathway, galactose => alpha-D-glucose-1P (M00632)
* UDP-Gal biosynthesis, Gal => UDP-Gal (M00554)
